One subsystem of Path2Models BMID000000142233, a genome-scale metabolic model of Escherichia coli O150:H5 (strain SE15): 36 reactions and 65 genes.
The model assigns no subsystems; reactions are grouped by the KEGG pathway of their KEGG reaction, so a group may be only a fragment of its pathway. Arrows are two-way because the pipeline did not curate directions.

1. ATP:L-aspartate 4-phosphotransferase, EC 2.7.2.4
   ATP + L-aspartate(1-) ⇌ 4-phosphonato-L-aspartic acid(2-) + ADP  (intracellular)
   Genes: ECSF_0002 or ECSF_3800 or ECSF_3881 or MetaCyc_GIA0_2_MONOMER or MetaCyc_GIA0_3885_MONOMER or MetaCyc_GIA0_3979_MONOMER

2. L-Aspartate-4-semialdehyde:NADP+ oxidoreductase (phosphorylating), EC 1.2.1.11
   H(+) + 4-phosphonato-L-aspartic acid(2-) + NADPH ⇌ L-aspartate 4-semialdehyde + NADP(+) + phosphate  (intracellular)
   Genes: ECSF_3254 or MetaCyc_GIA0_3324_MONOMER

3. L-Homoserine:NAD+ oxidoreductase, EC 1.1.1.3
   H(+) + NADH(2-) + L-aspartate 4-semialdehyde ⇌ L-homoserine zwitterion + NAD(+)  (intracellular)
   Genes: ECSF_0002 or ECSF_3800

4. ATP:L-homoserine O-phosphotransferase, EC 2.7.1.39
   H(+) + O-phosphonato-L-homoserine(2-) + ADP ⇌ ATP + L-homoserine zwitterion  (intracellular)
   Genes: ECSF_0003 or MetaCyc_GIA0_3_MONOMER

5. L-homoserine:NADP+ oxidoreductase, EC 1.1.1.3
   H(+) + L-aspartate 4-semialdehyde + NADPH ⇌ L-homoserine zwitterion + NADP(+)  (intracellular)
   Genes: ECSF_0002 or ECSF_3800

6. D-Glycerate:NADP+ 2-oxidoreductase, EC 1.1.1.79, 1.1.1.81, 1.1.1.92
   H(+) + 3-hydroxypyruvate + NADPH ⇌ D-glycerate + NADP(+)  (intracellular)
   Genes: ECSF_0932

7. ATP:(R)-glycerate 3-phosphotransferase, EC 2.7.1.31
   H(+) + 3-phospho-D-glycerate + ADP ⇌ D-glycerate + ATP  (intracellular)
   Genes: ECSF_0476 or ECSF_2960 or MetaCyc_GIA0_484_MONOMER

8. D-Glycerate:NAD+ 2-oxidoreductase, EC 1.1.1.26, 1.1.1.29, 1.1.1.79, 1.1.1.81
   H(+) + NADH(2-) + 3-hydroxypyruvate ⇌ D-glycerate + NAD(+)  (intracellular)
   Genes: ECSF_0932

9. ATP:(R)-glycerate 2-phosphotransferase, EC 2.7.1.165, 2.7.1.31
   H(+) + 2-phospho-D-glycerate + ADP ⇌ D-glycerate + ATP  (intracellular)
   Genes: MetaCyc_GIA0_484_MONOMER

10. 3-Phospho-D-glycerate:NAD+ 2-oxidoreductase, EC 1.1.1.95
   H(+) + NADH(2-) + 3-phospho-hydroxypyruvate ⇌ 3-phospho-D-glycerate + NAD(+)  (intracellular)
   Genes: ECSF_2627 or ECSF_2706 or MetaCyc_GIA0_2685_MONOMER or MetaCyc_GIA0_2765_MONOMER

11. 2-Phospho-D-glycerate 2,3-phosphomutase, EC 5.4.2.1, 5.4.2.4
   3-phospho-D-glycerate ⇌ 2-phospho-D-glycerate  (intracellular)
   Genes: ECSF_0681 or ECSF_3448 or ECSF_4330 or MetaCyc_GIA0_704_MONOMER or MetaCyc_GIA0_3519_MONOMER or MetaCyc_GIA0_4436_MONOMER

12. L-threonine:NAD+ oxidoreductase, EC 1.1.1.103
   2 H(+) + NADH(2-) + L-2-amino-3-oxobutanoate ⇌ L-threonine zwitterion + NAD(+)  (intracellular)
   Genes: ECSF_3452 or MetaCyc_GIA0_3523_MONOMER

13. dihydrolipoylprotein:NAD+ oxidoreductase, EC 1.8.1.4
   H(+) + NADH(2-) + lipoylprotein ⇌ dihydrolipoylprotein + NAD(+)  (intracellular)
   Genes: ECSF_0129 or ECSF_3918

14. S-aminomethyldihydrolipoylprotein:(6S)-tetrahydrofolate aminomethyltransferase (ammonia-forming), EC 2.1.2.10
   NH4(+) + dihydrolipoylprotein + (6R)-5,10-methylenetetrahydrofolate ⇌ (6S)-5,6,7,8-tetrahydrofolate + S(8)-aminomethyldihydrolipoylprotein  (intracellular)
   Genes: ECSF_2699 or ECSF_2389

15. glycine:lipoylprotein oxidoreductase (decarboxylating and acceptor-aminomethylating), EC 1.4.4.2
   CO(2) + S(8)-aminomethyldihydrolipoylprotein ⇌ glycine + lipoylprotein  (intracellular)
   Genes: ECSF_2697

16. L-Allothreonine acetaldehyde-lyase, EC 4.1.2.48, 4.1.2.49, 4.1.2.5
   glycine + acetaldehyde ⇌ L-allothreonine zwitterion  (intracellular)
   Genes: ECSF_0795 or MetaCyc_GIA0_818_MONOMER

17. 5,10-Methylenetetrahydrofolate:glycine hydroxymethyltransferase, EC 2.1.2.1
   (6R)-5,10-methylenetetrahydrofolate + H2O + glycine ⇌ L-serine + (6S)-5,6,7,8-tetrahydrofolate  (intracellular)
   Genes: ECSF_2389 or ECSF_2699 or MetaCyc_GIA0_2435_MONOMER

18. O-phospho-L-serine phosphohydrolase, EC 3.1.3.2, 3.1.3.26, 3.1.3.3, 3.1.3.8
   H2O + O-phospho-L-serine ⇌ L-serine + phosphate  (intracellular)
   Genes: ECSF_4321 or MetaCyc_GIA0_4427_MONOMER

19. L-serine ammonia-lyase, EC 4.2.1.13, 4.3.1.15, 4.3.1.17, 4.3.1.19
   NH4(+) + pyruvate ⇌ L-serine  (intracellular)
   Genes: ECSF_1670 or ECSF_2588 or ECSF_2952 or ECSF_2957 or ECSF_3613 or MetaCyc_GIA0_1700_MONOMER or MetaCyc_GIA0_2643_MONOMER or MetaCyc_GIA0_3013_MONOMER

20. CDP-diacylglycerol:L-serine 3-phosphatidyltransferase, EC 2.7.8.8
   H(+) + CMP + 3-sn-phosphatidyl-L-serine ⇌ a CDP-diacylglycerol + L-serine  (intracellular)
   Genes: ECSF_2424 or MetaCyc_GIA0_2470_MONOMER

21. L-serine hydro-lyase [adding 1-C-(indol-3-yl)glycerol 3-phosphate; L-tryptophan and glyceraldehyde-3-phosphate-forming], EC 4.2.1.20
   H2O + D-glyceraldehyde 3-phosphate + L-tryptophan zwitterion ⇌ L-serine + (1S,2R)-1-C-(indol-3-yl)glycerol 3-phosphate(2-)  (intracellular)
   Genes: ECSF_1238 or ECSF_1239

22. L-Serine:glyoxylate aminotransferase, EC 2.6.1.45
   L-serine + glyoxylate ⇌ glycine + 3-hydroxypyruvate  (intracellular)
   Genes: ECSF_2389

23. L-threonine acetaldehyde-lyase (glycine-forming), EC 4.1.2.48, 4.1.2.5
   glycine + acetaldehyde ⇌ L-threonine zwitterion  (intracellular)
   Genes: ECSF_0795

24. L-threonine ammonia-lyase (2-oxobutanoate-forming), EC 4.3.1.19
   NH4(+) + 2-oxobutanoate ⇌ L-threonine zwitterion  (intracellular)
   Genes: ECSF_2957 or ECSF_3613 or MetaCyc_GIA0_2643_MONOMER or MetaCyc_GIA0_3013_MONOMER or MetaCyc_GIA0_3018_MONOMER or MetaCyc_GIA0_3690_MONOMER

25. O-phospho-L-homoserine phosphate-lyase (adding water;L-threonine-forming), EC 4.2.3.1, 4.2.99.2
   O-phosphonato-L-homoserine(2-) + H2O ⇌ L-threonine zwitterion + phosphate  (intracellular)
   Genes: ECSF_0004 or MetaCyc_GIA0_4_MONOMER

26. Acetyl-CoA:glycine C-acetyltransferase, EC 2.3.1.29, 2.3.1.37
   H(+) + CoA + L-2-amino-3-oxobutanoate ⇌ acetyl-CoA(4-) + glycine  (intracellular)
   Genes: ECSF_3453 or MetaCyc_GIA0_3524_MONOMER

27. sarcosine:oxygen oxidoreductase (demethylating), EC 1.5.3.1
   H2O + sarcosine + dioxygen ⇌ hydrogen peroxide + glycine + formaldehyde  (intracellular)
   Genes: MetaCyc_GIA0_984_MONOMER

28. L-serine hydro-lyase (adding homocysteine; L-cystathionine-forming), EC 4.2.1.22
   H2O + L-cystathionine dizwitterion ⇌ homocysteine zwitterion + L-serine  (intracellular)
   Genes: MetaCyc_GIA0_2324_MONOMER or MetaCyc_GIA0_2330_MONOMER

29. Trimethylaminoacetate:L-homosysteine S-methyltransferase, EC 2.1.1.5
   homocysteine zwitterion + betaine ⇌ N,N-dimethylglycine zwitterion + L-methionine zwitterion  (intracellular)
   Genes: ECSF_3669 or ECSF_3868

30. p-cumic alcohol:NAD+ oxidoreductase, EC 1.2.1.3, 1.2.1.8
   H2O + betaine aldehyde + NAD(+) ⇌ 2 H(+) + NADH(2-) + betaine  (intracellular)
   Genes: MetaCyc_GIA0_298_MONOMER

31. R08557, EC 1.1.1.-, 1.1.1.1, 1.1.99.1
   H(+) + NADH(2-) + betaine aldehyde ⇌ NAD(+) + choline  (intracellular)
   Genes: MetaCyc_GIA0_297_MONOMER

32. choline:acceptor 1-oxidoreductase, EC 1.1.99.1
   choline + an oxidized electron acceptor ⇌ AH2 + betaine aldehyde  (intracellular)
   Genes: MetaCyc_GIA0_297_MONOMER

33. 3-Phosphoserine:2-oxoglutarate aminotransferase, EC 2.6.1.52
   2-oxoglutarate + O-phospho-L-serine ⇌ 3-phospho-hydroxypyruvate + L-glutamate  (intracellular)
   Genes: ECSF_0828 or MetaCyc_GIA0_852_MONOMER

34. L-cystathionine cysteine-lyase (deaminating; 2-oxobutanoate-forming), EC 4.4.1.1
   H2O + L-cystathionine dizwitterion ⇌ NH4(+) + 2-oxobutanoate + L-cysteine zwitterion  (intracellular)

35. D-serine ammonia-lyase, EC 4.3.1.18
   NH4(+) + pyruvate ⇌ D-serine zwitterion  (intracellular)
   Genes: ECSF_2236 or MetaCyc_GIA0_2276_MONOMER

36. aminoacetone:oxygen oxidoreductase(deaminating), EC 1.4.3.21, 1.4.3.4
   NH4(+) + hydrogen peroxide + methylglyoxal ⇌ ammonioacetone + H2O + dioxygen  (intracellular)

Genes: ECSF_0681, ECSF_3448, ECSF_4330, MetaCyc_GIA0_704_MONOMER, MetaCyc_GIA0_3519_MONOMER, MetaCyc_GIA0_4436_MONOMER, ECSF_0476, ECSF_2960, MetaCyc_GIA0_484_MONOMER, ECSF_2627, ECSF_2706, MetaCyc_GIA0_2685_MONOMER, MetaCyc_GIA0_2765_MONOMER, ECSF_0795, MetaCyc_GIA0_818_MONOMER, ECSF_0002, ECSF_3800, ECSF_3881, MetaCyc_GIA0_2_MONOMER, MetaCyc_GIA0_3885_MONOMER, MetaCyc_GIA0_3979_MONOMER, ECSF_0828, MetaCyc_GIA0_852_MONOMER, ECSF_4321, MetaCyc_GIA0_4427_MONOMER, ECSF_2389, ECSF_2699, MetaCyc_GIA0_2435_MONOMER, ECSF_2957, ECSF_3613, MetaCyc_GIA0_2643_MONOMER, MetaCyc_GIA0_3013_MONOMER, MetaCyc_GIA0_3018_MONOMER, MetaCyc_GIA0_3690_MONOMER, ECSF_0004, MetaCyc_GIA0_4_MONOMER, ECSF_3452, MetaCyc_GIA0_3523_MONOMER, ECSF_3453, MetaCyc_GIA0_3524_MONOMER, ECSF_3254, MetaCyc_GIA0_3324_MONOMER, ECSF_1670, ECSF_2588, ECSF_2952, MetaCyc_GIA0_1700_MONOMER, ECSF_0003, MetaCyc_GIA0_3_MONOMER, ECSF_2697, ECSF_2236, MetaCyc_GIA0_2276_MONOMER, ECSF_0932, ECSF_0129, ECSF_3918, ECSF_2424, MetaCyc_GIA0_2470_MONOMER, ECSF_1238, ECSF_1239, ECSF_3669, ECSF_3868, MetaCyc_GIA0_298_MONOMER, MetaCyc_GIA0_297_MONOMER, MetaCyc_GIA0_2324_MONOMER, MetaCyc_GIA0_2330_MONOMER, MetaCyc_GIA0_984_MONOMER

Subsystem: Glycine, serine and threonine metabolism